One subsystem of EMBL GEMs Shigella dysenteriae Sd197, a genome-scale metabolic model of Shigella dysenteriae Sd197: 267 reactions and 178 genes (part 1 of 2).
The model file names no subsystems; reactions are grouped by the subsystem or pathway that their identifiers have in BiGG, VMH, KEGG or MetaCyc, so a group may be only a fragment of its pathway.

reaction | equation | compartment | EC | gene rule | PMID
1,2 diacylglycerol transport via flipping (periplasm to cytoplasm, n-C16:1) | 1,2-Diacyl-sn-glycerol (dihexadec-9-enoyl, n-C16:1) [periplasm] => 1,2-Diacyl-sn-glycerol (dihexadec-9-enoyl, n-C16:1) [cytosol] | several | - | - | -
(R)-Propane-1,2-diol facilitated transport (periplasm) | (R)-Propane-1,2-diol [periplasm] <=> (R)-Propane-1,2-diol [cytosol] | several | - | - | -
(S)-Propane-1,2-diol facilitated transport (periplasm) | (S)-Propane-1,2-diol [periplasm] <=> (S)-Propane-1,2-diol [cytosol] | several | - | - | -
2-Acyl-sn-glycero-3-phosphatidate (n-C12:0) transporter via facilitated diffusion (periplasm) | 2-dodecanoyl-sn-glycerol 3-phosphate [periplasm] => 2-dodecanoyl-sn-glycerol 3-phosphate [cytosol] | several | - | YP_404560.1 | -
2-Acyl-sn-glycero-3-phosphatidate (n-C14:0) transporter via facilitated diffusion (periplasm) | 2-tetradecanoyl-sn-glycerol 3-phosphate [periplasm] => 2-tetradecanoyl-sn-glycerol 3-phosphate [cytosol] | several | - | YP_404560.1 | -
2-Acyl-sn-glycero-3-phosphatidate (n-C14:1) transporter via facilitated diffusion (periplasm) | 2-tetradec-7-enoyl-sn-glycerol 3-phosphate [periplasm] => 2-tetradec-7-enoyl-sn-glycerol 3-phosphate [cytosol] | several | - | YP_404560.1 | -
2-Acyl-sn-glycero-3-phosphatidate (n-C16:0) transporter via facilitated diffusion (periplasm) | 2-hexadecanoyl-sn-glycerol 3-phosphate [periplasm] => 2-hexadecanoyl-sn-glycerol 3-phosphate [cytosol] | several | - | YP_404560.1 | -
2-Acyl-sn-glycero-3-phosphatidate (n-C16:1) transporter via facilitated diffusion (periplasm) | 2-hexadec-9-enoyl-sn-glycerol 3-phosphate [periplasm] => 2-hexadec-9-enoyl-sn-glycerol 3-phosphate [cytosol] | several | - | YP_404560.1 | -
2-Acyl-sn-glycero-3-phosphatidate (n-C18:0) transporter via facilitated diffusion (periplasm) | 2-octadecanoyl-sn-glycerol 3-phosphate [periplasm] => 2-octadecanoyl-sn-glycerol 3-phosphate [cytosol] | several | - | YP_404560.1 | -
2-Acyl-sn-glycero-3-phosphatidate (n-C18:1) transporter via facilitated diffusion (periplasm) | 2-octadec-11-enoyl-sn-glycerol 3-phosphate [periplasm] => 2-octadec-11-enoyl-sn-glycerol 3-phosphate [cytosol] | several | - | YP_404560.1 | -
2-Acyl-sn-glycero-3-phosphoethanolamine (n-C12:0) transporter via facilitated diffusion (periplasm) | 2-Acyl-sn-glycero-3-phosphoethanolamine (n-C12:0) [periplasm] => 2-Acyl-sn-glycero-3-phosphoethanolamine (n-C12:0) [cytosol] | several | - | YP_404560.1 | -
2-Acyl-sn-glycero-3-phosphoethanolamine (n-C14:0) transporter via facilitated diffusion (periplasm) | 2-Acyl-sn-glycero-3-phosphoethanolamine (n-C14:0) [periplasm] => 2-Acyl-sn-glycero-3-phosphoethanolamine (n-C14:0) [cytosol] | several | - | YP_404560.1 | -
2-Acyl-sn-glycero-3-phosphoethanolamine (n-C14:1) transporter via facilitated diffusion (periplasm) | 2-Acyl-sn-glycero-3-phosphoethanolamine (n-C14:1) [periplasm] => 2-Acyl-sn-glycero-3-phosphoethanolamine (n-C14:1) [cytosol] | several | - | YP_404560.1 | -
2-Acyl-sn-glycero-3-phosphoethanolamine (n-C16:0) transporter via facilitated diffusion (periplasm) | 2-Acyl-sn-glycero-3-phosphoethanolamine (n-C16:0) [periplasm] => 2-Acyl-sn-glycero-3-phosphoethanolamine (n-C16:0) [cytosol] | several | - | YP_404560.1 | -
2-Acyl-sn-glycero-3-phosphoethanolamine (n-C16:1) transporter via facilitated diffusion (periplasm) | 2-Acyl-sn-glycero-3-phosphoethanolamine (n-C16:1) [periplasm] => 2-Acyl-sn-glycero-3-phosphoethanolamine (n-C16:1) [cytosol] | several | - | YP_404560.1 | -
2-Acyl-sn-glycero-3-phosphoethanolamine (n-C18:0) transporter via facilitated diffusion (periplasm) | 2-Acyl-sn-glycero-3-phosphoethanolamine (n-C18:0) [periplasm] => 2-Acyl-sn-glycero-3-phosphoethanolamine (n-C18:0) [cytosol] | several | - | YP_404560.1 | -
2-Acyl-sn-glycero-3-phosphoethanolamine (n-C18:1) transporter via facilitated diffusion (periplasm) | 2-Acyl-sn-glycero-3-phosphoethanolamine (n-C18:1) [periplasm] => 2-Acyl-sn-glycero-3-phosphoethanolamine (n-C18:1) [cytosol] | several | - | YP_404560.1 | -
2-Acyl-sn-glycero-3-phosphoglycerol (n-C12:0) transporter via facilitated diffusion (periplasm) | 2-Acyl-sn-glycero-3-phosphoglycerol (n-C12:0) [periplasm] => 2-Acyl-sn-glycero-3-phosphoglycerol (n-C12:0) [cytosol] | several | - | YP_404560.1 | -
2-Acyl-sn-glycero-3-phosphoglycerol (n-C14:0) transporter via facilitated diffusion (periplasm) | 2-Acyl-sn-glycero-3-phosphoglycerol (n-C14:0) [periplasm] => 2-Acyl-sn-glycero-3-phosphoglycerol (n-C14:0) [cytosol] | several | - | YP_404560.1 | -
2-Acyl-sn-glycero-3-phosphoglycerol (n-C14:1) transporter via facilitated diffusion (periplasm) | 2-Acyl-sn-glycero-3-phosphoglycerol (n-C14:1) [periplasm] => 2-Acyl-sn-glycero-3-phosphoglycerol (n-C14:1) [cytosol] | several | - | YP_404560.1 | -
2-Acyl-sn-glycero-3-phosphoglycerol (n-C16:0) transporter via facilitated diffusion (periplasm) | 2-Acyl-sn-glycero-3-phosphoglycerol (n-C16:0) [periplasm] => 2-Acyl-sn-glycero-3-phosphoglycerol (n-C16:0) [cytosol] | several | - | YP_404560.1 | -
2-Acyl-sn-glycero-3-phosphoglycerol (n-C16:1) transporter via facilitated diffusion (periplasm) | 2-Acyl-sn-glycero-3-phosphoglycerol (n-C16:1) [periplasm] => 2-Acyl-sn-glycero-3-phosphoglycerol (n-C16:1) [cytosol] | several | - | YP_404560.1 | -
2-Acyl-sn-glycero-3-phosphoglycerol (n-C18:0) transporter via facilitated diffusion (periplasm) | 2-Acyl-sn-glycero-3-phosphoglycerol (n-C18:0) [periplasm] => 2-Acyl-sn-glycero-3-phosphoglycerol (n-C18:0) [cytosol] | several | - | YP_404560.1 | -
2-Acyl-sn-glycero-3-phosphoglycerol (n-C18:1) transporter via facilitated diffusion (periplasm) | 2-Acyl-sn-glycero-3-phosphoglycerol (n-C18:1) [periplasm] => 2-Acyl-sn-glycero-3-phosphoglycerol (n-C18:1) [cytosol] | several | - | YP_404560.1 | -
D Glycerate 2 phosphate phosphate antiporter periplasm | Phosphate [cytosol] + D-Glycerate 2-phosphate [periplasm] => D-Glycerate 2-phosphate [cytosol] + Phosphate [periplasm] | several | - | - | -
3-hydroxypropionate transport via proton symport (periplasm) | 3-Hydroxypropanoate [cytosol] + H+ [cytosol] => 3-Hydroxypropanoate [periplasm] + H+ [periplasm] | several | - | - | -
3 Phospho D glycerate phosphate antiporter periplasm | Phosphate [cytosol] + 3-Phospho-D-glycerate [periplasm] => 3-Phospho-D-glycerate [cytosol] + Phosphate [periplasm] | several | - | - | -
4 hydroxyphenylacetate transport in via proton symport periplasm | H+ [periplasm] + 4-Hydroxyphenylacetate [periplasm] => H+ [cytosol] + 4-Hydroxyphenylacetate [cytosol] | several | - | YP_403842.1 | -
4-hydroxy-L-threonine transport | H+ [periplasm] + 4-Hydroxy-L-threonine [periplasm] <=> 4-Hydroxy-L-threonine [cytosol] + H+ [cytosol] | several | - | YP_404795.1 | -
5-Dehydro-D-gluconate transport via proton symport, reversible (periplasm) | 5-Dehydro-D-gluconate [periplasm] + H+ [periplasm] <=> 5-Dehydro-D-gluconate [cytosol] + H+ [cytosol] | several | - | - | -
5-Methylthio-D-ribose transport via proton symport (periplasm) | 5-Methylthio-D-ribose [cytosol] + H+ [cytosol] => 5-Methylthio-D-ribose [periplasm] + H+ [periplasm] | several | - | - | -
Acetoacetate transport via proton symport  (periplasm) | Acetoacetate [periplasm] + H+ [periplasm] <=> Acetoacetate [cytosol] + H+ [cytosol] | several | - | - | -
Acetaldehyde reversible transport (periplasm) | Acetaldehyde [periplasm] <=> Acetaldehyde [cytosol] | several | - | none (spontaneous) | -
N-Acetyl-D-glucosamine transport via PEP:Pyr PTS  (periplasm) | Phosphoenolpyruvate [cytosol] + N-Acetyl-D-glucosamine [periplasm] => N-Acetyl-D-glucosamine 6-phosphate [cytosol] + Pyruvate [cytosol] | several | - | (YP_402295.1 and YP_404158.1 and YP_404159.1) or (YP_403635.1 and YP_404158.1 and YP_404160.1) or (YP_403635.1 and YP_404158.1 and YP_404159.1 and YP_404160.1) | -
N-acetyl-D-mannosamine transport via PTS  (periplasm) | Phosphoenolpyruvate [cytosol] + N-Acetyl-D-mannosamine [periplasm] => N-Acetyl-D-mannosamine 6-phosphate [cytosol] + Pyruvate [cytosol] | several | - | YP_403555.1 and YP_403556.1 and YP_404158.1 and YP_404159.1 and YP_405701.1 | -
N-acetylmuramate transport via PEP:Pyr PTS (periplasm) | Phosphoenolpyruvate [cytosol] + N-Acetylmuramate [periplasm] => N-acetylmuramate 6-phosphate [cytosol] + Pyruvate [cytosol] | several | - | YP_404158.1 and YP_404159.1 and YP_404160.1 and YP_404171.1 | -
N-acetylneuraminate proton symport (periplasm) | N-Acetylneuraminate [periplasm] + H+ [periplasm] => N-Acetylneuraminate [cytosol] + H+ [cytosol] | several | - | YP_404881.2 | -
Cisaconitate transport periplasm | Cis-Aconitate [periplasm] => Cis-Aconitate [cytosol] | several | - | - | -
O-Acetyl-L-serine export via facilitated transport | O-Acetyl-L-serine [cytosol] => O-Acetyl-L-serine [periplasm] | several | - | YP_402703.1 or YP_403214.2 or YP_404355.1 | -
Adenine transport via proton symport (reversible) (periplasm) | Adenine [periplasm] + H+ [periplasm] <=> Adenine [cytosol] + H+ [cytosol] | several | - | YP_405494.1 or YP_405595.1 or YP_405869.1 | -
Adenosine transport in via proton symport (periplasm) | Adenosine [periplasm] + H+ [periplasm] <=> Adenosine [cytosol] + H+ [cytosol] | several | - | YP_404145.1 or YP_404613.1 | -
2-oxoglutarate reversible transport via symport (periplasm) | 2-Oxoglutarate [periplasm] + H+ [periplasm] <=> 2-Oxoglutarate [cytosol] + H+ [cytosol] | several | - | YP_404364.1 | -
L-alanine transport via ABC system (periplasm) | ATP [cytosol] + H2O [cytosol] + L-Alanine [periplasm] => ADP [cytosol] + L-Alanine [cytosol] + H+ [cytosol] + Phosphate [cytosol] | several | - | YP_405065.2 and YP_405066.1 and YP_405067.1 and YP_405068.1 and YP_405073.1 | -
D-alanyl-D-alanine (DalaDala) transport via ABC system (periplasm) | ATP [cytosol] + H2O [cytosol] + D-Alanyl-D-alanine [periplasm] => ADP [cytosol] + D-Alanyl-D-alanine [cytosol] + H+ [cytosol] + Phosphate [cytosol] | several | - | YP_405920.1 and YP_405921.1 and YP_405922.1 and YP_405923.1 and YP_405924.1 | -
L-alanine transport in via proton symport (periplasm) | L-Alanine [periplasm] + H+ [periplasm] => L-Alanine [cytosol] + H+ [cytosol] | several | - | YP_405372.1 or YP_405756.1 | -
Allantoin transport in via proton symport (periplasm) | Allantoin [periplasm] + H+ [periplasm] <=> Allantoin [cytosol] + H+ [cytosol] | several | - | - | -
L-ascorbate transport via PEP:Pyr PTS (periplasm) | Phosphoenolpyruvate [cytosol] + L-Ascorbate [periplasm] => L-ascorbate-6-phosphate [cytosol] + Pyruvate [cytosol] | several | - | (YP_404158.1 and YP_404159.1 and YP_404648.1 and YP_405742.2 and YP_405743.1) or (YP_404158.1 and YP_404159.1 and YP_405742.2 and YP_405743.1 and YP_405744.1) | -
L-asparagine reversible transport via proton symport (periplasm) | L-Asparagine [periplasm] + H+ [periplasm] <=> L-Asparagine [cytosol] + H+ [cytosol] | several | - | YP_403544.1 | -
Arsenite efflux via ATP hydrolysis (periplasm) | Arsenite [cytosol] + ATP [cytosol] + H2O [cytosol] => ADP [cytosol] + H+ [cytosol] + Phosphate [cytosol] + Arsenite [periplasm] | several | 3.6.3.16 | YP_405025.1 | -
Arsenate reversible transport via symport (periplasm) | H+ [periplasm] + Arsenate [periplasm] <=> Arsenate [cytosol] + H+ [cytosol] | several | - | - | -
Aspartate transport via proton symport (2 H) (periplasm) | L-Aspartate [periplasm] + 2 H+ [periplasm] => L-Aspartate [cytosol] + 2 H+ [cytosol] | several | - | YP_405910.1 | -
L-asparate transport via proton symport (3 H) (periplasm) | L-Aspartate [periplasm] + 3 H+ [periplasm] => L-Aspartate [cytosol] + 3 H+ [cytosol] | several | - | YP_405624.1 or YP_405816.1 | -
Beta-alanine transport in via proton symport (periplasm) | Beta-Alanine [periplasm] + H+ [periplasm] => Beta-Alanine [cytosol] + H+ [cytosol] | several | - | YP_405372.1 or YP_405756.1 | -
Butanesulfonate transport via ABC system (periplasm) | ATP [cytosol] + H2O [cytosol] + Butanesulfonate [periplasm] => ADP [cytosol] + Butanesulfonate [cytosol] + H+ [cytosol] + Phosphate [cytosol] | several | - | YP_402199.1 and YP_402200.1 and YP_402201.1 | -
Butyrate transport via proton symport, reversible (periplasm) | Butyrate (n-C4:0) [periplasm] + H+ [periplasm] <=> Butyrate (n-C4:0) [cytosol] + H+ [cytosol] | several | - | - | -
L-Cysteinylglycine (Cys-Gly) transport via ABC system (periplasm) | ATP [cytosol] + H2O [cytosol] + Cys-Gly [periplasm] => ADP [cytosol] + Cys-Gly [cytosol] + H+ [cytosol] + Phosphate [cytosol] | several | - | YP_405920.1 and YP_405921.1 and YP_405922.1 and YP_405923.1 and YP_405924.1 | -
Choline transport via proton symport (periplasm) | Choline [periplasm] + H+ [periplasm] => Choline [cytosol] + H+ [cytosol] | several | - | YP_403314.1 | -
Chitobiose transport via PEP:Pyr PTS (periplasm) | Phosphoenolpyruvate [cytosol] + N,N'-diacetylchitobiose [periplasm] => Diacetylchitobiose-6-phosphate [cytosol] + Pyruvate [cytosol] | several | - | YP_404159.1 | -
Citrate transport out via proton antiport (periplasm) | Citrate [cytosol] + H+ [periplasm] => H+ [cytosol] + Citrate [periplasm] | several | - | - | -
CO2 transporter via diffusion (periplasm) | CO2 [periplasm] <=> CO2 [cytosol] | several | - | none (spontaneous) | -
L-carnitine outward transport (H+ antiport) | L-Carnitine [periplasm] + H+ [periplasm] <=> L-Carnitine [cytosol] + H+ [cytosol] | several | - | YP_405506.1 | -
Carnitine/butyrobetaine antiporter (periplasm) | Gamma-butyrobetaine [cytosol] + L-Carnitine [periplasm] => L-Carnitine [cytosol] + Gamma-butyrobetaine [periplasm] | several | - | YP_401789.1 | -
Cytosine transport in via proton symport (periplasm) | Cytosine [periplasm] + H+ [periplasm] => Cytosine [cytosol] + H+ [cytosol] | several | - | - | -
Crotonobetaine transport via ABC system (periplasm) | ATP [cytosol] + H2O [cytosol] + Crotonobetaine [periplasm] => ADP [cytosol] + Crotonobetaine [cytosol] + H+ [cytosol] + Phosphate [cytosol] | several | - | - | -
Cronobetaine outward transport (H+ antiport) | Crotonobetaine [periplasm] + H+ [periplasm] <=> Crotonobetaine [cytosol] + H+ [cytosol] | several | - | YP_405506.1 | -
Cyanate transport via proton symport (periplasm) | Cyanate [periplasm] + H+ [periplasm] => Cyanate [cytosol] + H+ [cytosol] | several | - | YP_403301.1 | -
D-cysteine uptake via ABC system (periplasm) | ATP [cytosol] + H2O [cytosol] + D-Cysteine [periplasm] => ADP [cytosol] + D-Cysteine [cytosol] + H+ [cytosol] + Phosphate [cytosol] | several | - | - | -
Cytidine transport in via proton symport (periplasm) | Cytidine [periplasm] + H+ [periplasm] <=> Cytidine [cytosol] + H+ [cytosol] | several | - | YP_404145.1 or YP_404613.1 | -
Deoxyadenosine transport in via proton symport (periplasm) | Deoxyadenosine [periplasm] + H+ [periplasm] => Deoxyadenosine [cytosol] + H+ [cytosol] | several | - | YP_404145.1 or YP_404613.1 | -
D-alanine transport in via proton symport (periplasm) | D-Alanine [periplasm] + H+ [periplasm] => D-Alanine [cytosol] + H+ [cytosol] | several | - | YP_405372.1 or YP_405756.1 | -
M-diaminopimelic acid ABC transport (periplasm) | ATP [cytosol] + H2O [cytosol] + Meso-2,6-Diaminoheptanedioate [periplasm] => Meso-2,6-Diaminoheptanedioate [cytosol] + ADP [cytosol] + H+ [cytosol] + Phosphate [cytosol] | several | - | - | -
Deoxycytidine transport in via proton symport (periplasm) | Deoxycytidine [periplasm] + H+ [periplasm] => Deoxycytidine [cytosol] + H+ [cytosol] | several | - | YP_404145.1 or YP_404613.1 | -
2-dehydro-3-deoxy-D-gluconate transport via proton symport, reversible (periplasm) | 2-Dehydro-3-deoxy-D-gluconate [periplasm] + H+ [periplasm] <=> 2-Dehydro-3-deoxy-D-gluconate [cytosol] + H+ [cytosol] | several | - | YP_405272.2 | -
Deoxyguanosine transport in via proton symport (periplasm) | Deoxyguanosine [periplasm] + H+ [periplasm] => Deoxyguanosine [cytosol] + H+ [cytosol] | several | - | YP_404613.1 | -
Dihydroxyacetone transport via facilitated diffusion (periplasm) | Dihydroxyacetone [periplasm] <=> Dihydroxyacetone [cytosol] | several | - | - | -
Deoxyinosine transport in via proton symport (periplasm) | Deoxyinosine [periplasm] + H+ [periplasm] => Deoxyinosine [cytosol] + H+ [cytosol] | several | - | YP_404613.1 | -
D-lactate transport via proton symport (periplasm) | H+ [periplasm] + D-Lactate [periplasm] <=> H+ [cytosol] + D-Lactate [cytosol] | several | - | YP_402207.1 or YP_405445.1 | -
Deoxy D ribose transport via proton symport periplasm | H+ [periplasm] + Deoxyribose [periplasm] <=> H+ [cytosol] + Deoxyribose [cytosol] | several | - | - | -
D-serine transport in via proton symport (periplasm) | H+ [periplasm] + D-Serine [periplasm] => H+ [cytosol] + D-Serine [cytosol] | several | - | YP_405372.1 or YP_405756.1 | -
Deoxyuridine transport in via proton symport (periplasm) | Deoxyuridine [periplasm] + H+ [periplasm] => Deoxyuridine [cytosol] + H+ [cytosol] | several | - | YP_404145.1 or YP_404613.1 | -
Ethanol reversible transport via diffusion (periplasm) | Ethanol [periplasm] <=> Ethanol [cytosol] | several | - | none (spontaneous) | -
Fructose-6-phosphate transport via phosphate antiport (periplasm) | 2 Phosphate [cytosol] + D-Fructose 6-phosphate [periplasm] => D-Fructose 6-phosphate [cytosol] + 2 Phosphate [periplasm] | several | - | YP_405547.1 | -
Formaldehyde transport via diffusion (periplasm) | Formaldehyde [periplasm] <=> Formaldehyde [cytosol] | several | - | none (spontaneous) | -
Iron (II) transport via ABC system (GTP) (periplasm) | GTP [cytosol] + H2O [cytosol] + Fe2+ [periplasm] => Fe2+ [cytosol] + GDP [cytosol] + H+ [cytosol] + Phosphate [cytosol] | several | - | YP_402892.1 | -
Iron (III) transport via ABC system (GTP) (periplasm) | GTP [cytosol] + H2O [cytosol] + Fe3+ [periplasm] => Fe3+ [cytosol] + GDP [cytosol] + H+ [cytosol] + Phosphate [cytosol] | several | - | YP_402892.1 | -
Enterochelin transport2 via ABC system periplasm | ATP [cytosol] + Enterochelin [cytosol] + H2O [cytosol] => ADP [cytosol] + H+ [cytosol] + Phosphate [cytosol] + Enterochelin [periplasm] | several | - | YP_402681.1 | -
Enterochelin transport (secretion) | Enterochelin [cytosol] + H+ [periplasm] => H+ [cytosol] + Enterochelin [periplasm] | several | - | YP_402218.1 | -
Fructose transport via PEP:Pyr PTS (f6p generating) (periplasm) | Phosphoenolpyruvate [cytosol] + D-Fructose [periplasm] => D-Fructose 6-phosphate [cytosol] + Pyruvate [cytosol] | several | - | YP_403555.1 and YP_403556.1 and YP_404158.1 and YP_404159.1 and YP_405701.1 | -
D-fructose transport via PEP:Pyr PTS (periplasm) | Phosphoenolpyruvate [cytosol] + D-Fructose [periplasm] => D-Fructose 1-phosphate [cytosol] + Pyruvate [cytosol] | several | - | YP_403883.1 and YP_403885.1 and YP_404158.1 and YP_404159.1 | -
D-fructuronate transport via proton symport, reversible (periplasm) | D-Fructuronate [periplasm] + H+ [periplasm] <=> D-Fructuronate [cytosol] + H+ [cytosol] | several | - | - | -
L-fucose transport via proton symport (periplasm) | L-Fucose [periplasm] + H+ [periplasm] <=> L-Fucose [cytosol] + H+ [cytosol] | several | - | - | -
Fumarate transport via proton symport (2 H) (periplasm) | Fumarate [periplasm] + 2 H+ [periplasm] => Fumarate [cytosol] + 2 H+ [cytosol] | several | - | YP_405910.1 | -
Succinate:fumarate antiporter (periplasm) | Succinate [cytosol] + Fumarate [periplasm] <=> Fumarate [cytosol] + Succinate [periplasm] | several | - | YP_405624.1 or YP_405816.1 | -
Succinate transport via proton symport (2 H) (periplasm) | 2 H+ [periplasm] + Succinate [periplasm] => 2 H+ [cytosol] + Succinate [cytosol] | several | - | YP_405910.1 | -
Tartrate/succinate antiporter (periplasm) | Succinate [cytosol] + L-tartrate [periplasm] <=> L-tartrate [cytosol] + Succinate [periplasm] | several | - | YP_404742.1 | -
Succintate transport via proton symport (3 H) (periplasm) | 3 H+ [periplasm] + Succinate [periplasm] => 3 H+ [cytosol] + Succinate [cytosol] | several | - | YP_405624.1 or YP_405816.1 | -
Fumarate transport via proton symport (3 H) (periplasm) | Fumarate [periplasm] + 3 H+ [periplasm] => Fumarate [cytosol] + 3 H+ [cytosol] | several | - | YP_405624.1 or YP_405816.1 | -
Glucose-6-phosphate transport via phosphate antiport (periplasm) | 2 Phosphate [cytosol] + D-Glucose 6-phosphate [periplasm] => D-Glucose 6-phosphate [cytosol] + 2 Phosphate [periplasm] | several | - | YP_405547.1 | -
L-galactonate transport via proton symport (periplasm) | L-Galactonate [periplasm] + H+ [periplasm] => L-Galactonate [cytosol] + H+ [cytosol] | several | - | - | -
D-galactonate transport via proton symport (periplasm) | D-Galactonate [periplasm] + H+ [periplasm] => D-Galactonate [cytosol] + H+ [cytosol] | several | - | - | -
D-galactarte transport via proton symport, reversible (periplasm) | D-Galactarate [periplasm] + H+ [periplasm] <=> D-Galactarate [cytosol] + H+ [cytosol] | several | - | - | -
D-galactose transport in via proton symport (periplasm) | D-Galactose [periplasm] + H+ [periplasm] => D-Galactose [cytosol] + H+ [cytosol] | several | - | YP_404634.1 | -
Galactitol transport via PEP:Pyr PTS (periplasm) | Phosphoenolpyruvate [cytosol] + Galactitol [periplasm] => Galactitol 1-phosphate [cytosol] + Pyruvate [cytosol] | several | - | - | -
D-galacturonate transport via proton symport, reversible (periplasm) | D-Galacturonate [periplasm] + H+ [periplasm] <=> D-Galacturonate [cytosol] + H+ [cytosol] | several | - | YP_404767.1 | -
D-Glucosamine 6-phosphate transport via phosphate antiport (periplasm) | 2 Phosphate [cytosol] + D-Glucosamine 6-phosphate [periplasm] => D-Glucosamine 6-phosphate [cytosol] + 2 Phosphate [periplasm] | several | - | YP_405547.1 | -
D-glucosamine transport via PEP:Pyr PTS (periplasm) | Phosphoenolpyruvate [cytosol] + D-Glucosamine [periplasm] => D-Glucosamine 6-phosphate [cytosol] + Pyruvate [cytosol] | several | - | YP_403555.1 and YP_403556.1 and YP_404158.1 and YP_404159.1 and YP_405701.1 | -
D-gluconate transport via proton symport, reversible (periplasm) | D-Gluconate [periplasm] + H+ [periplasm] <=> D-Gluconate [cytosol] + H+ [cytosol] | several | - | YP_404117.1 or YP_405052.1 or YP_405118.1 | -
D-glucose transport via PEP:Pyr PTS (periplasm) | Phosphoenolpyruvate [cytosol] + D-Glucose [periplasm] => D-Glucose 6-phosphate [cytosol] + Pyruvate [cytosol] | several | - | (YP_404158.1 and YP_404160.1) or (YP_403635.1 and YP_404158.1 and YP_404160.1) or (YP_403442.1 and YP_404158.1 and YP_404159.1 and YP_404160.1) or (YP_403635.1 and YP_404158.1 and YP_404159.1 and YP_404160.1) or (YP_403555.1 and YP_403556.1 and YP_404158.1 and YP_404159.1 and YP_405701.1) | -
D-glucarate transport via proton symport, reversible (periplasm) | D-Glucarate [periplasm] + H+ [periplasm] <=> D-Glucarate [cytosol] + H+ [cytosol] | several | - | - | -
D-glucose transport in via proton symport (periplasm) | D-Glucose [periplasm] + H+ [periplasm] => D-Glucose [cytosol] + H+ [cytosol] | several | - | YP_404634.1 | -
D-glucuronate transport via proton symport, reversible (periplasm) | D-Glucuronate [periplasm] + H+ [periplasm] <=> D-Glucuronate [cytosol] + H+ [cytosol] | several | - | YP_404767.1 or YP_405272.2 | -
L-glutamine transport via ABC system (periplasm) | ATP [cytosol] + H2O [cytosol] + L-Glutamine [periplasm] => ADP [cytosol] + L-Glutamine [cytosol] + H+ [cytosol] + Phosphate [cytosol] | several | 3.6.3.21 | YP_402457.1 and YP_402458.1 and YP_402459.1 | -
Na+/glutamate symport (periplasm) | L-Glutamate [periplasm] + Sodium [periplasm] => L-Glutamate [cytosol] + Sodium [cytosol] | several | - | YP_405493.1 | -
4-aminobutyrate/glutamate antiport (periplasm) | 4-Aminobutanoate [cytosol] + L-Glutamate [periplasm] <=> L-Glutamate [cytosol] + 4-Aminobutanoate [periplasm] | several | - | YP_403230.1 | -
4-aminobutyrate transport in via proton symport (periplasm) | 4-Aminobutanoate [periplasm] + H+ [periplasm] => 4-Aminobutanoate [cytosol] + H+ [cytosol] | several | - | YP_404381.1 | -
Glyceraldehyde facilitated diffusion (periplasm) | D-Glyceraldehyde [periplasm] <=> D-Glyceraldehyde [cytosol] | several | - | YP_405253.1 | -
Glycine betaine transport via proton symport (periplasm) | Glycine betaine [periplasm] + H+ [periplasm] => Glycine betaine [cytosol] + H+ [cytosol] | several | - | YP_403314.1 or YP_405506.1 | -
Sn-Glycerol 2-phosphate transport via ABC system (periplasm) | ATP [cytosol] + H2O [cytosol] + Glycerol 2-phosphate [periplasm] => ADP [cytosol] + Glycerol 2-phosphate [cytosol] + H+ [cytosol] + Phosphate [cytosol] | several | - | - | -
Glycerol-3-phosphate : phosphate antiporter (periplasm) | Phosphate [cytosol] + Glycerol 3-phosphate [periplasm] => Glycerol 3-phosphate [cytosol] + Phosphate [periplasm] | several | - | YP_403999.1 | -
D-glycerate transport via proton symport, reversible (periplasm) | (R)-Glycerate [periplasm] + H+ [periplasm] <=> (R)-Glycerate [cytosol] + H+ [cytosol] | several | - | - | -
Glycolate transport via proton symport, reversible (periplasm) | Glycolate [periplasm] + H+ [periplasm] <=> Glycolate [cytosol] + H+ [cytosol] | several | - | YP_402207.1 or YP_405445.1 | -
Glycerol transport via channel (periplasm) | Glycerol [cytosol] <=> Glycerol [periplasm] | several | - | YP_405253.1 (can also be spontaneous) | -
Glycine transport in via proton symport (periplasm) | Glycine [periplasm] + H+ [periplasm] => Glycine [cytosol] + H+ [cytosol] | several | - | YP_403314.1 or YP_405372.1 or YP_405756.1 | -
Guanosine transport in via proton symport (periplasm) | Guanosine [periplasm] + H+ [periplasm] => Guanosine [cytosol] + H+ [cytosol] | several | - | YP_404613.1 | -
Guanine transport in via proton symport (periplasm) | Guanine [periplasm] + H+ [periplasm] => Guanine [cytosol] + H+ [cytosol] | several | - | YP_405494.1 | -
H2O transport via diffusion (periplasm) | H2O [periplasm] <=> H2O [cytosol] | several | - | YP_403953.1 (can also be spontaneous) | -
H2s transport (periplasm) | Hydrogen sulfide [cytosol] => Hydrogen sulfide [periplasm] | several | - | none (spontaneous) | -
Hydrogen transport diffusion (periplasm) | H2 [periplasm] <=> H2 [cytosol] | several | - | none (spontaneous) | -
3-hydroxycinnamic acid transport via proton symport, reversible (periplasm) | 3-hydroxycinnamic acid [periplasm] + H+ [periplasm] <=> 3-hydroxycinnamic acid [cytosol] + H+ [cytosol] | several | - | YP_403122.1 | -
Hexanoate transport via proton symport, reversible (periplasm) | H+ [periplasm] + Hexanoate (n-C6:0) [periplasm] <=> H+ [cytosol] + Hexanoate (n-C6:0) [cytosol] | several | - | - | -
L-histidine transport via ABC system (periplasm) | ATP [cytosol] + H2O [cytosol] + L-Histidine [periplasm] => ADP [cytosol] + H+ [cytosol] + L-Histidine [cytosol] + Phosphate [cytosol] | several | 3.6.3.21 | YP_404066.1 and YP_404067.1 and YP_404068.1 and YP_404069.1 | -
L-histidine reversible transport via proton symport (periplasm) | H+ [periplasm] + L-Histidine [periplasm] <=> H+ [cytosol] + L-Histidine [cytosol] | several | - | YP_401865.1 | -
L-homoserineserine efflux via proton symport | L-Homoserine [cytosol] + H+ [periplasm] => H+ [cytosol] + L-Homoserine [periplasm] | several | - | YP_403310.1 or YP_405344.2 | -
3-(3-hydroxyphenyl)propionate transport via proton symport, reversible (periplasm) | 3-(3-hydroxy-phenyl)propionate [periplasm] + H+ [periplasm] <=> 3-(3-hydroxy-phenyl)propionate [cytosol] + H+ [cytosol] | several | - | YP_403122.1 | -
ICITt kt | H+ [periplasm] + Isocitrate [periplasm] <=> H+ [cytosol] + Isocitrate [cytosol] | several | - | - | -
L-idonate transport via proton symport, reversible (periplasm) | H+ [periplasm] + L-Idonate [periplasm] <=> H+ [cytosol] + L-Idonate [cytosol] | several | 3.6.3 | - | -
L-isoleucine transport via ABC system (periplasm) | ATP [cytosol] + H2O [cytosol] + L-Isoleucine [periplasm] => ADP [cytosol] + H+ [cytosol] + L-Isoleucine [cytosol] + Phosphate [cytosol] | several | - | YP_405065.2 and YP_405066.1 and YP_405067.1 and YP_405068.1 and YP_405073.1 | -
L-isoleucine reversible transport via proton symport (periplasm) | H+ [periplasm] + L-Isoleucine [periplasm] <=> H+ [cytosol] + L-Isoleucine [cytosol] | several | - | YP_402043.1 | -
Inosine transport in via proton symport (periplasm) | H+ [periplasm] + Inosine [periplasm] <=> H+ [cytosol] + Inosine [cytosol] | several | - | YP_404613.1 | -
Isethionate transport via ABC system (periplasm) | ATP [cytosol] + H2O [cytosol] + Isethionic acid [periplasm] => ADP [cytosol] + H+ [cytosol] + Isethionic acid [cytosol] + Phosphate [cytosol] | several | - | YP_402199.1 and YP_402200.1 and YP_402201.1 | -
KDO(2)-lipid IV A transport via ABC system (periplasm) | ATP [cytosol] + H2O [cytosol] + KDO(2)-lipid IV(A) [cytosol] => ADP [cytosol] + H+ [cytosol] + Phosphate [cytosol] + KDO(2)-lipid IV(A) [periplasm] | several | - | YP_402087.1 or YP_403912.1 | -
L-alanyl-D-glutamate transport in via proton symport (periplasm) | L-alanine-D-glutamate [periplasm] + H+ [periplasm] => L-alanine-D-glutamate [cytosol] + H+ [cytosol] | several | - | YP_403457.1 or YP_405836.1 | -

Subsystem: Transport, Inner Membrane